# Two-component system - Burkholderia thailandensis E444
KEGG pathway btj02020
Organism: Burkholderia thailandensis E444 (Prokaryotes > Bacteria > Betaproteobacteria > Burkholderia)
Genes are placed on KEGG's reference pathway by orthology. The organism may not use every step.
Class: Environmental Information Processing > Signal transduction

## Interactions and regulation (reference wiring, genes placed by orthology)
  Key: -> activation, -| inhibition, => induced expression, =| repressed expression, --- binding, -+- dissociation, ..> indirect effect, -/- lost interaction, ... state change.
  Orthophosphate is linked to phoR (relation type not given)
  phoR -> phoB/BTJ_5084 [phoB] (phosphorylation)
  phoB/BTJ_5084 [phoB] => BTJ_2132 [ALP]/BTJ_2131 [ALP]
  Nitrate/Nitrite is linked to BTJ_255 [narX] (relation type not given)
  BTJ_255 [narX] -> BTJ_254 [narL]/BTJ_4281 [narL] (phosphorylation)
  BTJ_254 [narL]/BTJ_4281 [narL] => BTJ_5516 [narG]/BTJ_259 [narG]; narH; narJ; narI
  Potassium cation is linked to BTJ_537 [envZ]/BTJ_1529 [envZ] (relation type not given)
  BTJ_537 [envZ]/BTJ_1529 [envZ] -> ompR/BTJ_1530 [ompR] (phosphorylation)
  D-Glucose is linked to BTJ_4469 [rcsC] (relation type not given)
  Copper is linked to BTJ_4701 [cusS]/BTJ_5601 [cusS] (relation type not given)
  BTJ_4701 [cusS]/BTJ_5601 [cusS] -> copR/BTJ_5600 [cusR] (phosphorylation)
  Potassium cation -> BTJ_1386 [kdpD]
  BTJ_1386 [kdpD] -> kdpE (phosphorylation)
  kdpE => kdpA; kdpB; kdpC
  BTJ_2388 [tctE]/BTJ_3638 [tctE] -> BTJ_3639 [tctD]/BTJ_2387 [tctD] (phosphorylation)
  glnD -> glnB
  glnB -> BTJ_250 [glnL]
  BTJ_250 [glnL] -> ntrC (phosphorylation)
  ntrC => glnA/BTJ_226 [glnA]/BTJ_3860 [glnA]
  Nitrogen is linked to BTJ_250 [glnL] and BTJ_2325 [ntrY] (relation type not given)
  BTJ_2325 [ntrY] -> BTJ_2324 [ntrX] (phosphorylation)
  Succinate/(S)-Malate/L-Aspartate is linked to BTJ_2065 [dctB] (relation type not given)
  BTJ_2065 [dctB] -> BTJ_2064 [dctD] (phosphorylation)
  BTJ_2064 [dctD] => dctA/BTJ_2966 [dctA]
  rpoN => pilA
  the complex of cheA/BTJ_4483 [cheA] + tar group (tar, BTJ_1848 [aer], BTJ_4064 [aer], BTJ_906 [tsr], BTJ_2162 [tsr], BTJ_2574 [tsr], BTJ_3384 [tsr], BTJ_3599 [mcp], BTJ_3869 [mcp], BTJ_1057 [mcp], BTJ_4485 [mcp], BTJ_2027 [mcp], BTJ_5463 [mcp], BTJ_4774 [mcp], BTJ_2545 [mcp], BTJ_810 [mcp]) + BTJ_2573 [cheW]/BTJ_809 [cheW]/BTJ_4484 [cheW] -> cheY group (cheY, BTJ_4482 [cheY], BTJ_2571 [cheY], BTJ_3498 [cheY]); cheB2/BTJ_4488 [cheB]/BTJ_2577 [cheB] (phosphorylation)
  cheB2/BTJ_4488 [cheB]/BTJ_2577 [cheB] -| tar group (demethylation)
  cheR -> tar group (methylation)
  the complex of BTJ_4824 [wspA] + BTJ_4825 [wspB]/BTJ_4827 [wspD] + BTJ_4828 [wspE] -> BTJ_4829 [wspF] (phosphorylation)
  BTJ_4829 [wspF] -| BTJ_4824 [wspA] (demethylation)
  BTJ_4826 [wspC] -> BTJ_4824 [wspA] (methylation)
  BTJ_2297 [regB] -> BTJ_2296 [regA] (phosphorylation)
  BTJ_2296 [regA] => cyt/BTJ_2610 [CYC]/BTJ_4782 [CYC]; petA; BTJ_2786 [CYTB]; BTJ_2787 [CYC1]; BTJ_3530 [ccoN]; BTJ_3531 [ccoO]; cydA/BTJ_4088 [cydA]; cydB; BTJ_746 [cydX]/BTJ_2012 [cydX]
  flgM -| fliA/BTJ_4508 [fliA]

## Genes
  phoR (BTJ_1181): phosphate regulon sensor kinase PhoR [K07636; EC 2.7.13.3]
  BTJ_5084: transcriptional regulatory , C terminal family protein [K07657]
  phoB (BTJ_1182): phosphate regulon transcriptional regulatory protein PhoB [K07657]
  BTJ_2132: alkaline phosphatase family protein [K01077; EC 3.1.3.1]
  BTJ_2131: alkaline phosphatase family protein [K01077; EC 3.1.3.1]
  pstS (BTJ_1187): phosphate ABC transporter, phosphate-binding protein PstS [K02040]
  BTJ_537: putative oxidative stress related two component system, sensor kinase [K07638; EC 2.7.13.3]
  BTJ_1529: HAMP domain protein [K07638; EC 2.7.13.3]
  ompR (BTJ_538): transcriptional regulatory protein ompR [K07659]
  BTJ_1530: transcriptional regulatory , C terminal family protein [K07659]
  BTJ_122: peptidase Do family protein [K04771; EC 3.4.21.107]
  BTJ_1751: peptidase Do family protein [K04771; EC 3.4.21.107]
  BTJ_1086: PDZ domain family protein [K04771; EC 3.4.21.107]
  BTJ_1283: efflux transporter, RND family, MFP subunit [K07799]
  BTJ_1284: MMPL family protein [K07788]
  mdtC (BTJ_1285): multidrug resistance protein MdtC [K07789]
  BTJ_4701: heavy metal sensor kinase family protein [K07644; EC 2.7.13.3]
  BTJ_5601: heavy metal sensor kinase family protein [K07644; EC 2.7.13.3]
  copR (BTJ_4702): transcriptional activator protein CopR [K07665]
  BTJ_5600: response regulator [K07665]
  BTJ_2567: flagellar transcriptional activator family protein [K02403]
  BTJ_3125: flagellar transcriptional activator family protein [K02403]
  flhC (BTJ_2568): flagellar transcriptional regulator FlhC [K02402]
  BTJ_2556: hypothetical protein [K02406]
  BTJ_4479: bacterial flagellin C-terminal helical region family protein [K02406]
  BTJ_4508: RNA polymerase sigma factor, FliA/WhiG family protein [K02405]
  fliA (BTJ_2588): RNA polymerase sigma factor for flagellar operon [K02405]
  motA (BTJ_2569): flagellar motor stator protein MotA [K02556]
  motA (BTJ_4480): flagellar motor stator protein MotA [K02556]
  BTJ_1386: universal stress family protein [K07646; EC 2.7.13.3]
  kdpE (BTJ_1385): KDP operon transcriptional regulatory protein kdpE [K07667]
  kdpA (BTJ_1389): K+-transporting ATPase, A subunit [K01546]
  kdpB (BTJ_1388): K+-transporting ATPase, B subunit [K01547; EC 7.2.2.6]
  kdpC (BTJ_1387): K+-transporting ATPase, C subunit [K01548]
  BTJ_2388: his Kinase A domain protein [K07649; EC 2.7.13.3]
  BTJ_3638: HAMP domain protein [K07649; EC 2.7.13.3]
  BTJ_3639: transcriptional regulatory , C terminal family protein [K07774]
  BTJ_2387: transcriptional regulatory , C terminal family protein [K07774]
  BTJ_2031: cytochrome oxidase assembly family protein [K02259; EC 1.17.99.9]
  lsdA (BTJ_3784): levansucrase [K00692; EC 2.4.1.10]
  dnaA (BTJ_2350): chromosomal replication initiator protein DnaA [K02313]
  BTJ_881: efflux transporter, RND family, MFP subunit [K18094]
  acrB (BTJ_880): acriflavine resistance protein B [K18095]
  ddpX (BTJ_5670): D-alanyl-D-alanine dipeptidase [K08641; EC 3.4.13.22]
  BTJ_4170: hpcH/HpaI aldolase/citrate lyase family protein [K01644; EC 4.1.3.34]
  BTJ_4179: hpcH/HpaI aldolase/citrate lyase family protein [K01644; EC 4.1.3.34]
  BTJ_4981: hpcH/HpaI aldolase/citrate lyase family protein [K01644; EC 4.1.3.34]
  BTJ_255: GAF domain protein [K07673; EC 2.7.13.3]
  BTJ_254: bacterial regulatory s, luxR family protein [K07684]
  BTJ_4281: bacterial regulatory s, luxR family protein [K07684]
  BTJ_5516: nitrate reductase, alpha subunit [K00370; EC 1.7.5.1, 1.7.99.-]
  BTJ_259: nitrate reductase, alpha subunit [K00370; EC 1.7.5.1, 1.7.99.-]
  narH (BTJ_5517): nitrate reductase, beta subunit [K00371; EC 1.7.5.1, 1.7.99.-]
  narH (BTJ_258): nitrate reductase, beta subunit [K00371; EC 1.7.5.1, 1.7.99.-]
  narI (BTJ_5519): respiratory nitrate reductase, gamma subunit [K00374; EC 1.7.5.1, 1.7.99.-]
  narI (BTJ_256): respiratory nitrate reductase, gamma subunit [K00374; EC 1.7.5.1, 1.7.99.-]
  narJ (BTJ_5518): nitrate reductase molybdenum cofactor assembly chaperone [K00373]
  narJ (BTJ_257): nitrate reductase molybdenum cofactor assembly chaperone [K00373]
  BTJ_5339: response regulator [K07675; EC 2.7.13.3]
  BTJ_4469: response regulator [K07677; EC 2.7.13.3]
  BTJ_1102: bacterial regulatory s, luxR family protein [K07687]
  BTJ_4528: bacterial regulatory s, luxR family protein [K07687]
  BTJ_4470: bacterial regulatory s, luxR family protein [K07687]
  BTJ_2251: bacterial regulatory s, luxR family protein [K07689]
  BTJ_4472: bacterial extracellular solute-binding s, 3 family protein [K07679; EC 2.7.13.3]
  BTJ_180: fatty acid desaturase family protein [K10255; EC 1.14.19.23, 1.14.19.45]
  BTJ_1104: spore Coat Protein U domain protein [K27078]
  BTJ_1107: fimbrial family protein [K27078]
  BTJ_1556: fimbrial family protein [K27078]
  BTJ_1555: spore Coat Protein U domain protein [K27078]
  BTJ_1108: spore Coat Protein U domain protein [K27078]
  BTJ_1106: gram-negative pili assembly chaperone, N-terminal domain protein [K07346]
  BTJ_1557: gram-negative pili assembly chaperone, N-terminal domain protein [K07346]
  BTJ_1105: type VII secretion system (T7SS), usher family protein [K07347]
  BTJ_4445: papC N-terminal domain protein [K07347]
  BTJ_980: flp/Fap pilin component family protein [K02651]
  BTJ_4208: flp/Fap pilin component family protein [K02651]
  BTJ_4209: flp/Fap pilin component family protein [K02651]
  BTJ_898: flp/Fap pilin component family protein [K02651]
  cpaB (BTJ_977): Flp pilus assembly protein CpaB [K02279]
  cpaB (BTJ_4212): Flp pilus assembly protein CpaB [K02279]
  cpaB (BTJ_896): Flp pilus assembly protein CpaB [K02279]
  BTJ_976: bacterial type II and III secretion system family protein [K02280]
  BTJ_4213: bacterial type II and III secretion system family protein [K02280]
  BTJ_895: bacterial type II and III secretion system family protein [K02280]
  BTJ_975: response regulator [K02282]
  BTJ_4218: cobQ/CobB/MinD/ParA nucleotide binding domain protein [K02282]
  BTJ_893: cobQ/CobB/MinD/ParA nucleotide binding domain protein [K02282]
  BTJ_974: type II/IV secretion system family protein [K02283; EC 7.4.2.8]
  BTJ_4219: type II/IV secretion system family protein [K02283; EC 7.4.2.8]
  BTJ_892: type II/IV secretion system family protein [K02283; EC 7.4.2.8]
  BTJ_973: type II secretion system (T2SS), F family protein [K12510]
  BTJ_4220: type II secretion system (T2SS), F family protein [K12510]
  BTJ_891: type II secretion system (T2SS), F family protein [K12510]
  BTJ_972: type II secretion system (T2SS), F family protein [K12511]
  BTJ_4221: type II secretion system (T2SS), F family protein [K12511]
  BTJ_890: type II secretion system (T2SS), F family protein [K12511]
  BTJ_971: tetratricopeptide repeat family protein [K27079]
  BTJ_969: tad-like Flp pilus-assembly family protein [K27080]
  BTJ_4934: tad-like Flp pilus-assembly family protein [K27080]
  glnD (BTJ_470): protein-P-II uridylyltransferase [K00990; EC 2.7.7.59]
  glnB (BTJ_1540): nitrogen regulatory protein P-II [K04751]
  BTJ_250: his Kinase A domain protein [K07708; EC 2.7.13.3]
  ntrC (BTJ_251): nitrogen regulation protein NR [K07712]
  BTJ_226: glutamine synthetase, catalytic domain protein [K01915; EC 6.3.1.2]
  glnA (BTJ_249): glutamine synthetase, type I [K01915; EC 6.3.1.2]
  BTJ_3860: glutamine synthetase, catalytic domain protein [K01915; EC 6.3.1.2]
  BTJ_2325: HAMP domain protein [K13598; EC 2.7.13.3]
  BTJ_2324: bacterial regulatory , Fis family protein [K13599]
  BTJ_2365: acetyl-CoA C-acetyltransferase family protein [K00626; EC 2.3.1.9]
  BTJ_584: acetyl-CoA C-acetyltransferase family protein [K00626; EC 2.3.1.9]
  BTJ_692: acetyl-CoA C-acetyltransferase family protein [K00626; EC 2.3.1.9]
  BTJ_697: acetyl-CoA C-acetyltransferase family protein [K00626; EC 2.3.1.9]
  BTJ_2120: acetyl-CoA C-acetyltransferase family protein [K00626; EC 2.3.1.9]
  BTJ_2065: his Kinase A domain protein [K10125; EC 2.7.13.3]
  BTJ_2064: AAA domain family protein [K10126]
  BTJ_2966: sodium:dicarboxylate symporter family protein [K11103]
  dctA (BTJ_2066): C4-dicarboxylate transport protein [K11103]
  rpoN (BTJ_1979): RNA polymerase sigma-54 factor [K03092]
  pilA (BTJ_1777): type IV pilin structural subunit [K02650]
  cheR (BTJ_4486): chemotaxis protein methyltransferase [K00575; EC 2.1.1.80]
  cheR (BTJ_2575): chemotaxis protein methyltransferase [K00575; EC 2.1.1.80]
  BTJ_3599: methyl-accepting chemotaxis (MCP) signaling domain protein [K03406]
  BTJ_3869: hypothetical protein [K03406]
  BTJ_1057: hypothetical protein [K03406]
  BTJ_4485: methyl-accepting chemotaxis (MCP) signaling domain protein [K03406]
  BTJ_2027: methyl-accepting chemotaxis (MCP) signaling domain protein [K03406]
  BTJ_5463: methyl-accepting chemotaxis (MCP) signaling domain protein [K03406]
  BTJ_4774: methyl-accepting chemotaxis (MCP) signaling domain protein [K03406]
  BTJ_2545: methyl-accepting chemotaxis (MCP) signaling domain protein [K03406]
  BTJ_810: methyl-accepting chemotaxis (MCP) signaling domain protein [K03406]
  BTJ_906: hypothetical protein [K05874]
  BTJ_2162: hypothetical protein [K05874]
  BTJ_2574: hypothetical protein [K05874]
  BTJ_3384: methyl-accepting chemotaxis (MCP) signaling domain protein [K05874]
  tar (BTJ_4122): methyl-accepting chemotaxis protein II [K05874]
  BTJ_1848: sensory box protein [K03776]
  BTJ_4064: sensory box protein [K03776]
  BTJ_2573: cheW-like domain protein [K03408]
  BTJ_809: cheW-like domain protein [K03408]
  BTJ_4484: cheW-like domain protein [K03408]
  BTJ_4483: cheW-like domain protein [K03407; EC 2.7.13.3]
  cheA (BTJ_2572): chemotaxis protein CheA [K03407; EC 2.7.13.3]
  BTJ_4482: response regulator [K03413]
  BTJ_2571: response regulator [K03413]
  cheY (BTJ_2578): chemotaxis protein CheY [K03413]
  BTJ_3498: response regulator [K03413]
  BTJ_4488: cheB methylesterase family protein [K03412; EC 3.1.1.61, 3.5.1.44]
  cheB2 (BTJ_4489): response regulator [K03412; EC 3.1.1.61, 3.5.1.44]
  BTJ_2577: cheB methylesterase family protein [K03412; EC 3.1.1.61, 3.5.1.44]
  BTJ_4826: tetratricopeptide repeat family protein [K13486]
  BTJ_4824: hypothetical protein [K13487]
  BTJ_4825: cheW-like domain protein [K13488]
  BTJ_4827: cheW-like domain protein [K13489]
  BTJ_4828: cheW-like domain protein [K13490]
  BTJ_4829: cheB methylesterase family protein [K13491; EC 3.1.1.61]
  BTJ_2991: ABC transporter family protein [K10004; EC 7.4.2.1]
  BTJ_2990: amino ABC transporter, permease , 3-TM region, His/Glu/Gln/Arg/opine family domain protein [K10002]
  BTJ_2989: amino ABC transporter, permease , 3-TM region, His/Glu/Gln/Arg/opine family domain protein [K10003]
  gltI (BTJ_2988): glutamate/aspartate periplasmic-binding protein [K10001]
  gltI (BTJ_3568): glutamate/aspartate periplasmic-binding protein [K10001]
  BTJ_1675: cyclic nucleotide-binding domain protein [K10914]
  glsA (BTJ_3701): glutaminase A [K01425; EC 3.5.1.2]
  BTJ_2297: his Kinase A domain protein [K15011; EC 2.7.13.3]
  BTJ_2296: bacterial regulatory , Fis family protein [K15012]
  petA (BTJ_2785): ubiquinol-cytochrome c reductase, iron-sulfur subunit [K00411; EC 7.1.1.8]
  BTJ_2786: cytochrome b(C-terminal)/b6/petD family protein [K00412]
  BTJ_2787: cytochrome C1 family protein [K00413]
  BTJ_2610: cytochrome c [K08738]
  cyt (BTJ_1597): cytochrome c-552 [K08738]
  BTJ_4782: cytochrome c family protein [K08738]
  BTJ_3530: cytochrome C and Quinol oxidase polypeptide I family protein [K00404; EC 7.1.1.9]
  BTJ_3531: cytochrome c family protein [K00405]
  BTJ_4088: bacterial Cytochrome Ubiquinol Oxidase family protein [K00425; EC 7.1.1.7]
  cydA (BTJ_2010): cytochrome d ubiquinol oxidase subunit 1 [K00425; EC 7.1.1.7]
  cydB (BTJ_4089): cytochrome d ubiquinol oxidase, subunit II [K00426; EC 7.1.1.7]
  cydB (BTJ_2011): cytochrome d ubiquinol oxidase, subunit II [K00426; EC 7.1.1.7]
  BTJ_746: cyd operon protein YbgT [K00424; EC 7.1.1.7]
  BTJ_2012: cyd operon protein YbgT [K00424; EC 7.1.1.7]
  BTJ_2809: outer membrane efflux family protein [K12340]
  BTJ_5401: outer membrane efflux family protein [K12340]
  BTJ_4378: outer membrane efflux family protein [K12340]
  BTJ_1927: polysaccharide biosynthesis/export family protein [K01991]
  BTJ_3088: polysaccharide biosynthesis/export family protein [K01991]
  BTJ_3113: polysaccharide biosynthesis/export family protein [K01991]
  BTJ_4872: polysaccharide biosynthesis/export family protein [K01991]
  ptp (BTJ_3114): low molecular weight protein-tyrosine-phosphatase ptp [K25307; EC 3.1.3.48]
  wzb (BTJ_4871): low molecular weight protein-tyrosine-phosphatase wzb [K25307; EC 3.1.3.48]
  BTJ_278: low molecular weight phosphotyrosine phosphatase family protein [K25307; EC 3.1.3.48]
  BTJ_3115: exopolysaccharide transport family protein [K16692; EC 2.7.10.3]
  BTJ_4719: cobQ/CobB/MinD/ParA nucleotide binding domain protein [K16692; EC 2.7.10.3]
  BTJ_4873: capsular exopolysaccharide family domain protein [K16692; EC 2.7.10.3]
  BTJ_4671: UDP-N-acetylglucosamine 2-epimerase [K01791; EC 5.1.3.14]
  BTJ_3431: autoinducer synthetase family protein [K13061; EC 2.3.1.184]
  BTJ_5495: autoinducer synthetase family protein [K13061; EC 2.3.1.184]
  BTJ_3429: sigma-70, region 4 family protein [K19666]
  BTJ_3596: bacterial regulatory s, luxR family protein [K19666]
  BTJ_5611: RNA polymerase sigma factor, sigma-70 family protein [K23514]
  BTJ_5610: fecR family protein [K07165]
  BTJ_1103: his Kinase A domain protein [K20973; EC 2.7.13.3]
  flgM (BTJ_4509): flagellar biosynthesis anti-sigma factor FlgM [K02398]
  flgM (BTJ_2223): flagellar biosynthesis anti-sigma factor FlgM [K02398]
